One subsystem of Path2Models BMID000000142411, a genome-scale metabolic model of Listeria monocytogenes serotype 1/2a (strain 10403S): 20 reactions and 18 genes.
The model assigns no subsystems; reactions are grouped by the KEGG pathway of their KEGG reaction, so a group may be only a fragment of its pathway. Arrows are two-way because the pipeline did not curate directions.

reaction | equation | compartment | EC | gene rule | PMID
alpha-D-Glucose 6-phosphate ketol-isomerase | beta-D-fructofuranose 6-phosphate(2-) <=> alpha-D-glucose 6-phosphate(2-) | intracellular | 5.3.1.9 | LMRG_02712 | -
alpha-D-Glucose 1-phosphate 1,6-phosphomutase | alpha-D-glucose 6-phosphate(2-) <=> alpha-D-glucose 1-phosphate(2-) | intracellular | 5.4.2.10, 5.4.2.2, 5.4.2.5, 5.4.2.6, 5.4.2.8 | LMRG_01773 | -
UTP:alpha-D-glucose-1-phosphate uridylyltransferase | H(+) + diphosphate(3-) + UDP-D-glucose(2-) <=> H(+) + UTP (3-) + alpha-D-glucose 1-phosphate(2-) | intracellular | 2.7.7.9 | LMRG_00540 | -
sucrose:phosphate alpha-D-glucosyltransferase | sucrose + phosphate <=> beta-D-fructofuranose + alpha-D-glucose 1-phosphate(2-) | intracellular | 2.4.1.7 | LMRG_01858 or LMRG_01961 | -
ATP:D-fructose 6-phosphotransferase | H(+) + ADP + beta-D-fructofuranose 6-phosphate(2-) <=> beta-D-fructofuranose + ATP | intracellular | 2.7.1.1, 2.7.1.4 | LMRG_02784 | -
sucrose alpha-glucohydrolase | sucrose + H2O <=> beta-D-fructofuranose + alpha-D-glucose | intracellular | 3.2.1.20, 3.2.1.21, 3.2.1.22, 3.2.1.26, 3.2.1.48 | LMRG_02748 | -
ATP:alpha-D-glucose 6-phosphotransferase | H(+) + alpha-D-glucose 6-phosphate(2-) + ADP <=> ATP + alpha-D-glucose | intracellular | 2.7.1.1, 2.7.1.2 | LMRG_00789 | -
D-Glucoside glucohydrolase | H2O + D-glucoside <=> a primary alcohol + alpha-D-glucose | intracellular | 3.2.1.21 | LMRG_00064 or LMRG_01916 or LMRG_02542 | -
maltose glucohydrolase | maltose + H2O <=> 2 alpha-D-glucose | intracellular | 3.2.1.20 | LMRG_02748 | -
1,4-alpha-D-Glucan glucohydrolase | starch + H2O <=> starch + alpha-D-glucose | intracellular | 3.2.1.10, 3.2.1.3 | LMRG_02970 | -
Isomaltose 6-alpha-D-glucanohydrolase | H2O + isomaltose <=> D-glucopyranose + alpha-D-glucose | intracellular | 3.2.1.10, 3.2.1.21 | LMRG_02970 | -
alpha-D-Glucose 6-phosphate phosphohydrolase | H2O + alpha-D-glucose 6-phosphate(2-) <=> phosphate + alpha-D-glucose | intracellular | 3.1.3.9 | LMRG_00789 | -
alpha,alpha-Trehalose-6-phosphate phosphoglucohydrolase | H2O + alpha,alpha-trehalose 6-phosphate(2-) <=> D-glucopyranose + beta-D-glucose 6-phosphate(2-) | intracellular | 3.2.1.122, 3.2.1.93 | LMRG_00703 or LMRG_02285 | -
beta-D-Glucose 1-phosphate 1,6-phosphomutase | beta-D-glucose 1-phosphate(2-) <=> beta-D-glucose 6-phosphate(2-) | intracellular | 5.4.2.6 | LMRG_01867 | -
Maltose:phosphate 1-beta-D-glucosyltransferase | maltose + phosphate <=> D-glucopyranose + beta-D-glucose 1-phosphate(2-) | intracellular | 2.4.1.8 | LMRG_01275 | -
1,4-alpha-D-Glucan:1,4-alpha-D-glucan 4-alpha-D-glycosyltransferase | maltose <=> D-glucopyranose + linear maltodextrin | intracellular | 2.4.1.25 | LMRG_02748 | -
cellobiose glucohydrolase | H2O + cellobiose <=> 2 beta-D-glucose | intracellular | 3.2.1.21 | LMRG_00064 or LMRG_01916 or LMRG_02542 | -
1,4-beta-D-Glucan glucohydrolase | H2O + Cellulose <=> beta-D-glucose + Cellulose | intracellular | 3.2.1.21 | LMRG_00064 or LMRG_01916 or LMRG_02542 | -
R02780 | 2 H(+) + alpha,alpha-trehalose 6-phosphate(2-) + Protein histidine <=> alpha,alpha-trehalose + Protein N(pi)-phospho-L-histidine | intracellular | 2.7.1.69 | LMRG_00704 or LMRG_02117 | -
Protein-N(pai)-phosphohistidine:sugar N(pai)-phosphotransferase | 2 H(+) + maltose 6'-phosphate(2-) + Protein histidine <=> maltose + Protein N(pi)-phospho-L-histidine | intracellular | 2.7.1.69 | LMRG_02117 | -

Genes: LMRG_02712, LMRG_01773, LMRG_00789, LMRG_00540, LMRG_02784, LMRG_00064, LMRG_01916, LMRG_02542, LMRG_02748, LMRG_00703, LMRG_02285, LMRG_01867, LMRG_01275, LMRG_01858, LMRG_01961, LMRG_02970, LMRG_00704, LMRG_02117

Subsystem: Starch and sucrose metabolism